One subsystem of Path2Models BMID000000142559, a genome-scale metabolic model of Clostridium acidurici (strain ATCC 7906 / DSM 604 / KCTC 5404 / 9a): 25 reactions and 21 genes.
The model assigns no subsystems; reactions are grouped by the KEGG pathway of their KEGG reaction, so a group may be only a fragment of its pathway. Arrows are two-way because the pipeline did not curate directions.

1. D-fructose-1,6-bisphosphate D-glyceraldehyde-3-phosphate-lyase (glycerone-phosphate-forming), EC 4.1.2.13
   D-fructofuranose 1,6-bisphosphate(4-) <=> D-glyceraldehyde 3-phosphate + glycerone phosphate  (intracellular)
   Genes: Curi_c01780

2. D-glyceraldehyde-3-phosphate:NAD+ oxidoreductase (phosphorylating), EC 1.2.1.12, 1.2.1.13, 1.2.1.59
   H(+) + NADH(2-) + 3-phosphonato-D-glyceroyl phosphate(4-) <=> D-glyceraldehyde 3-phosphate + NAD(+) + phosphate  (intracellular)
   Genes: Curi_c10880

3. D-glyceraldehyde-3-phosphate aldose-ketose-isomerase, EC 5.3.1.1
   glycerone phosphate <=> D-glyceraldehyde 3-phosphate  (intracellular)
   Genes: Curi_c10900

4. D-glyceraldehyde-3-phosphate:ferredoxin oxidoreductase, EC 1.2.7.5, 1.2.7.6
   2 H(+) + 3-phospho-D-glycerate + 2 reduced ferredoxin <=> 2 oxidized ferredoxin + H2O + D-glyceraldehyde 3-phosphate  (intracellular)
   Genes: Curi_c25040

5. D-glyceraldehyde-3-phosphate:NADP+ oxidoreductase (phosphorylating), EC 1.2.1.13, 1.2.1.59
   H(+) + 3-phosphonato-D-glyceroyl phosphate(4-) + NADPH <=> NADP(+) + D-glyceraldehyde 3-phosphate + phosphate  (intracellular)
   Genes: Curi_c10880

6. D-glyceraldehyde 3-phosphate:NADP+ oxidoreductase, EC 1.2.1.9
   H2O + NADP(+) + D-glyceraldehyde 3-phosphate <=> 2 H(+) + 3-phospho-D-glycerate + NADPH  (intracellular)
   Genes: Curi_c25040

7. 2-Phospho-D-glycerate 2,3-phosphomutase, EC 5.4.2.1, 5.4.2.4
   3-phospho-D-glycerate <=> 2-phospho-D-glycerate  (intracellular)
   Genes: Curi_c10910 or Curi_c14320

8. 2-phospho-D-glycerate hydro-lyase (phosphoenolpyruvate-forming), EC 4.2.1.11
   H2O + phosphoenolpyruvate <=> 2-phospho-D-glycerate  (intracellular)
   Genes: Curi_c10920

9. ATP:3-phospho-D-glycerate 1-phosphotransferase, EC 2.7.2.3
   3-phosphonato-D-glyceroyl phosphate(4-) + ADP <=> 3-phospho-D-glycerate + ATP  (intracellular)
   Genes: Curi_c10890

10. Ethanol:NADP+ oxidoreductase, EC 1.1.1.1, 1.1.1.184, 1.1.1.191, 1.1.1.2, 1.1.1.21, 1.1.1.215, 1.1.1.263, 1.1.1.265, 1.1.1.283, 1.1.1.71, 1.1.1.72, 1.1.1.79, 1.1.1.91
   H(+) + NADPH + acetaldehyde <=> ethanol + NADP(+)  (intracellular)
   Genes: Curi_c26880

11. ethanol:NAD+ oxidoreductase, EC 1.1.1.1, 1.1.1.6, 1.1.1.71, 1.1.1.78
   H(+) + NADH(2-) + acetaldehyde <=> ethanol + NAD(+)  (intracellular)
   Genes: Curi_c26880

12. ethanol:cytochrome c oxidoreductase, EC 1.1.2.8
   2 H(+) + 2 ferrocytochrome c + acetaldehyde <=> 2 ferricytochrome c + ethanol  (intracellular)
   Genes: Curi_c26880

13. ethanol:cytochrome c oxidoreductase, EC 1.1.2.7
   2 H(+) + 2 a reduced cytochrome cL + acetaldehyde <=> ethanol + 2 Cytochrome cL  (intracellular)
   Genes: Curi_c26880

14. enzyme N6-(dihydrolipoyl)lysine:NAD+ oxidoreductase, EC 1.8.1.4
   H(+) + NADH(2-) + Enzyme N6-(lipoyl)lysine <=> dihydrolipoylprotein + NAD(+)  (intracellular)
   Genes: Curi_c09790

15. acetyl-CoA:enzyme N6-(dihydrolipoyl)lysine S-acetyltransferase, EC 2.3.1.12
   dihydrolipoylprotein + acetyl-CoA(4-) <=> CoA + [Dihydrolipoyllysine-residue acetyltransferase] S-acetyldihydrolipoyllysine  (intracellular)
   Genes: Curi_c09790

16. R03270, EC 1.2.4.1
   H(+) + [Dihydrolipoyllysine-residue acetyltransferase] S-acetyldihydrolipoyllysine + Thiamine diphosphate <=> 2-Hydroxyethyl-ThPP + Enzyme N6-(lipoyl)lysine  (intracellular)
   Genes: Curi_c09790

17. pyruvate:thiamin diphosphate acetaldehydetransferase (decarboxylating), EC 1.2.4.1, 2.2.1.6, 4.1.1.1
   H(+) + H(+) + pyruvate + Thiamine diphosphate <=> CO(2) + 2-Hydroxyethyl-ThPP  (intracellular)
   Genes: Curi_c12160 or Curi_c12170 or Curi_c12360 or Curi_c09790

18. pyruvate:ferredoxin 2-oxidoreductase (CoA-acetylating), EC 1.2.7.-, 1.2.7.1
   H(+) + CO(2) + reduced ferredoxin + acetyl-CoA(4-) <=> CoA + oxidized ferredoxin + pyruvate  (intracellular)
   Genes: Curi_c20330 or Curi_c21330 or Curi_c09790

19. ATP:pyruvate 2-O-phosphotransferase, EC 2.7.1.40
   pyruvate + ATP <=> H(+) + ADP + phosphoenolpyruvate  (intracellular)
   Genes: Curi_c20200 or Curi_c06920

20. ATP:D-fructose-6-phosphate 1-phosphotransferase, EC 2.7.1.11
   H(+) + D-fructofuranose 1,6-bisphosphate(4-) + ADP <=> ATP + beta-D-fructofuranose 6-phosphate(2-)  (intracellular)
   Genes: Curi_c20210 or Curi_c01800 or Curi_c27900

21. D-Fructose-1,6-bisphosphate 1-phosphohydrolase, EC 3.1.3.11
   H2O + D-fructofuranose 1,6-bisphosphate(4-) <=> beta-D-fructofuranose 6-phosphate(2-) + phosphate  (intracellular)
   Genes: Curi_c01800 or Curi_c27900 or Curi_c20210

22. alpha-D-Glucose 6-phosphate ketol-isomerase, EC 5.3.1.9
   beta-D-fructofuranose 6-phosphate(2-) <=> alpha-D-glucose 6-phosphate(2-)  (intracellular)
   Genes: Curi_c05940

23. alpha-D-Glucose 6-phosphate ketol-isomerase, EC 5.1.3.15, 5.3.1.9
   alpha-D-glucose 6-phosphate(2-) <=> beta-D-glucose 6-phosphate(2-)  (intracellular)
   Genes: Curi_c05940

24. D-glucose-6-phosphate aldose-ketose-isomerase, EC 5.3.1.9
   beta-D-fructofuranose 6-phosphate(2-) <=> beta-D-glucose 6-phosphate(2-)  (intracellular)
   Genes: Curi_c05940

25. ADP:D-fructose-6-phosphate 1-phosphotransferase, EC 2.7.1.146
   H(+) + AMP + D-fructofuranose 1,6-bisphosphate(4-) <=> ADP + beta-D-fructofuranose 6-phosphate(2-)  (intracellular)
   Genes: Curi_c01800 or Curi_c20210 or Curi_c27900

Subsystem: Glycolysis / Gluconeogenesis